One subsystem of Brevundimonas-naejangsanensis (paromita98/RECONSTRUCTION-OF-GENOME-SCALE-METABOLIC-MODEL), a genome-scale metabolic model of Brevundimonas naejangsanensis: 8 reactions and 12 genes.

- H+ + H2CO3 <=> H2O + CO2 in the cytosol. carbonate hydro-lyase (carbon-dioxide-forming) (EC 4.2.1.1), encoded by NZ_CP032707_1_2889975_2888692 and NZ_CP032707_1_2895007_2894015 and NZ_CP032707_1_2900557_2899391.
- L-Citramalyl-CoA <=> H+ + Pyruvate + Acetyl-CoA in the cytosol. (3S)-citramalyl-CoA pyruvate-lyase (acetyl-CoA-forming) (EC 4.1.3.25), no gene assigned.
- Acetyl-CoA + carboxybiotin => Malonyl-CoA + BIOT in the cytosol. Acetyl-CoA carbon-dioxide ligase (EC 2.1.3.15), encoded by NZ_CP032707_1_2750112_2751041 and NZ_CP032707_1_902352_901522.
- NADP + CoA + 3-Oxopropanoate <=> H+ + NADPH + Malonyl-CoA in the cytosol. 3-oxopropanoate:NADP+ oxidoreductase (CoA-malonylating) (EC 1.2.1.18), encoded by NZ_CP032707_1_1326563_1327969 or NZ_CP032707_1_153547_152096.
- Acetyl-CoA + Carboxybiotin-carboxyl-carrier protein => Malonyl-CoA + Holo-[carboxylase] in the cytosol. Acetyl-CoA:carbon-dioxide ligase (ADP-forming) (EC 2.1.3.15), encoded by NZ_CP032707_1_2750112_2751041 and NZ_CP032707_1_902352_901522.
- ATP + H2CO3 + Holo-[carboxylase] => Phosphate + H+ + ADP + Carboxybiotin-carboxyl-carrier protein in the cytosol. biotin-carboxyl-carrier-protein:carbon-dioxide ligase (ADP-forming) (EC 6.3.4.14), encoded by NZ_CP032707_1_148734_147364 or NZ_CP032707_1_2080777_2082759 or NZ_CP032707_1_2992632_2993960.
- 3-Hydroxypropanoyl-CoA <=> H2O + Acrylyl-CoA in the cytosol. 3-Hydroxypropionyl-CoA hydro-lyase (EC 4.2.1.17), encoded by NZ_CP032707_1_191874_189739 or NZ_CP032707_1_851666_853837.
- H+ + NADPH + 3-Oxopropanoate => NADP + Hydracrylic acid in the cytosol. 3-hydroxypropionate:NADP+ oxidoreductase (EC 1.1.1.298), no gene assigned.

Subsystem: glyoxylate assimilation